One subsystem of Generated from BioCyc Pathway/Genome Database (bioasp/shogen), a genome-scale metabolic model of an organism or community that the file does not name: 5 reactions.
The model file names no subsystems; reactions are grouped by the subsystem or pathway that their identifiers have in BiGG, VMH, KEGG or MetaCyc, so a group may be only a fragment of its pathway.

- L-arginine: C6H15N4O2 + succinyl-CoA: C25H35N7O19P3S => H+: H + N2-succinyl-L-arginine: C10H17N4O5 + coenzyme A: C21H32N7O16P3S in the CCO-CYTOSOL. succinyl-CoA:L-arginine N2-succinyltransferase, no gene assigned.
- N2-succinyl-L-arginine: C10H17N4O5 + 2 H2O: H2O => N2-succinyl-L-ornithine: C9H15N2O5 + 2 ammonia: H3N + CO2: CO2 in the CCO-CYTOSOL. N2-succinyl-L-arginine iminohydrolase (decarboxylating), no gene assigned.
- N2-succinyl-L-ornithine: C9H15N2O5 + 2-oxoglutarate: C5H4O5 => N2-succinyl-L-glutamate 5-semialdehyde: C9H11NO6 + L-glutamate: C5H8NO4 in the CCO-CYTOSOL. N2-succinyl-L-ornithine:2-oxoglutarate 5-aminotransferase, no gene assigned.
- N2-succinyl-L-glutamate 5-semialdehyde: C9H11NO6 + NAD+: C21H26N7O14P2 + H2O: H2O => N2-succinylglutamate: C9H10NO7 + NADH: C21H27N7O14P2 + 2 H+: H in the CCO-CYTOSOL. N-succinyl-L-glutamate 5-semialdehyde:NAD+ oxidoreductase, no gene assigned.
- N2-succinylglutamate: C9H10NO7 + H2O: H2O => succinate: C4H4O4 + L-glutamate: C5H8NO4 in the CCO-CYTOSOL. N-succinyl-L-glutamate amidohydrolase, no gene assigned.

Subsystem: L-arginine degradation II (AST pathway)